iEhel (maureencarey/paradigm): Folate Metabolism
Organism: an organism or community that the file does not name
3 reactions.
The model file names no subsystems; reactions are grouped by the subsystem or pathway that their identifiers have in BiGG, VMH, KEGG or MetaCyc, so a group may be only a fragment of its pathway.

- ATP + L-Glutamate + 5,6,7,8-Tetrahydrofolate → ADP + H+ + Phosphate + Tetrahydrofolyl Glu 2 C24H27N8O9 in the cytoplasm. TetrahydrofolateL glutamate gamma ligase  ADP forming (EC 6.3.2.17), no gene assigned.
- H2O + 5,10-Methenyltetrahydrofolate → 5-Formyltetrahydrofolate + H+ in the cytoplasm. Tetrahydrofolate aminomethyltransferase (EC 2.1.2.10), no gene assigned.
- Glycine + NAD+ + 5,6,7,8-Tetrahydrofolate → CO2 + 5,10-Methylenetetrahydrofolate + NADH + Ammonium in the cytoplasm. Glycine Cleavage System (EC 1.4.4.2, 1.8.1.4, 2.1.2.10), no gene assigned.